One subsystem of JX_bin_12_pep (JianfengLiu1/Biohydrogen_GEMs_iMeta), a genome-scale metabolic model of an organism or community that the file does not name: 27 reactions and 15 genes.
The model file names no subsystems; reactions are grouped by the subsystem or pathway that their identifiers have in BiGG, VMH, KEGG or MetaCyc, so a group may be only a fragment of its pathway.

- 2 D-Alanine + ATP ⇌ ADP + D-Alanyl-D-alanine + H+ + Phosphate in the cytosol. D-alanine-D-alanine ligase (reversible) (EC 6.3.2.4), encoded by JX_bin_12_GM000694. Rhea 11224, 11225; KEGG R01150; MetaNetX MNXR95678.
- D-Alanyl-D-alanine + ATP + UDP-N-acetylmuramoyl-L-alanyl-D-gamma-glutamyl-meso-2,6-diaminopimelate → ADP + H+ + Phosphate + UDP-N-acetylmuramoyl-L-alanyl-D-glutamyl-meso-2,6-diaminopimeloyl-D-alanyl-D-alanine in the cytosol. UDP-N-acetylmuramoyl-L-alanyl-D-glutamyl-meso-2,6-diaminopimeloyl-D-alanyl-D-alanine synthetase (EC 6.3.2.10), encoded by JX_bin_12_GM001310. MetaNetX MNXR105094.
- Undecaprenyl phosphate + UDP-N-acetylmuramoyl-L-alanyl-D-glutamyl-meso-2,6-diaminopimeloyl-D-alanyl-D-alanine → Undecaprenyl-diphospho-N-acetylmuramoyl-L-alanyl-D-glutamyl-meso-2,6-diaminopimeloyl-D-alanyl-D-alanine + UMP in the cytosol. Phospho-N-acetylmuramoyl-pentapeptide-transferase (meso-2,6-diaminopimelate) (EC 2.7.8.13), encoded by JX_bin_12_GM001309. MetaNetX MNXR102373.
- UDP-N-acetyl-D-glucosamine + Undecaprenyl-diphospho-N-acetylmuramoyl-L-alanyl-D-glutamyl-meso-2,6-diaminopimeloyl-D-alanyl-D-alanine → H+ + Undecaprenyl-diphospho-N-acetylmuramoyl-(N-acetylglucosamine)-L-ala-D-glu-meso-2,6-diaminopimeloyl-D-ala-D-ala + UDP in the cytosol. UDP-N-acetylglucosamine-N-acetylmuramyl-(pentapeptide)pyrophosphoryl-undecaprenol N-acetylglucosamine transferase (EC 2.4.1.227), no gene assigned. Rhea 31227, 31228; KEGG R05032, R06174; MetaNetX MNXR139325.
- ATP [cytosol] + Coenzyme A [cytosol] + Decanoate (n-C10:0) [periplasm] + H+ [periplasm] → AMP [cytosol] + Decanoyl-CoA (n-C10:0CoA) [cytosol] + H+ [cytosol] + Diphosphate [cytosol]. Fatty-acid-CoA ligase (decanoate transport via vectoral Co-A coupling), encoded by JX_bin_12_GM000767 or JX_bin_12_GM001744. MetaNetX MNXR99142.
- ATP [cytosol] + Coenzyme A [cytosol] + Dodecanoate (n-C12:0) [periplasm] + H+ [periplasm] → AMP [cytosol] + Dodecanoyl-CoA (n-C12:0CoA) [cytosol] + H+ [cytosol] + Diphosphate [cytosol]. Fatty-acid-CoA ligase (dodecanoate transport via vectoral Co-A coupling), encoded by JX_bin_12_GM000767 or JX_bin_12_GM001744. MetaNetX MNXR99144.
- ATP [cytosol] + Coenzyme A [cytosol] + H+ [periplasm] + Tetradecanoate (n-C14:0) [periplasm] → AMP [cytosol] + H+ [cytosol] + Diphosphate [cytosol] + Tetradecanoyl-CoA (n-C14:0CoA) [cytosol]. Fatty-acid-CoA ligase (tetradecanoate transport via vectoral Co-A coupling), encoded by JX_bin_12_GM000767 or JX_bin_12_GM001744. MetaNetX MNXR99147.
- H2O + Tetradecanoyl-CoA (n-C14:0CoA) → Coenzyme A + H+ + Tetradecanoate (n-C14:0) in the cytosol. Fatty-acid-CoA thioesterase (tetradecanoate) (EC 3.1.2.2), no gene assigned. MetaNetX MNXR99129.
- ATP [cytosol] + Coenzyme A [cytosol] + H+ [periplasm] + Tetradecenoate (n-C14:1) [periplasm] → AMP [cytosol] + H+ [cytosol] + Diphosphate [cytosol] + Tetradecenoyl-CoA (n-C14:1CoA) [cytosol]. Fatty-acid-CoA ligase (tetradecenoate transport via vectoral Co-A coupling), encoded by JX_bin_12_GM000767 or JX_bin_12_GM001744. MetaNetX MNXR99149.
- ATP [cytosol] + Coenzyme A [cytosol] + H+ [periplasm] + Hexadecanoate (n-C16:0) [periplasm] → AMP [cytosol] + H+ [cytosol] + Palmitoyl-CoA (n-C16:0CoA) [cytosol] + Diphosphate [cytosol]. Fatty-acid-CoA ligase (hexadecanoate transport via vectoral Co-A coupling), encoded by JX_bin_12_GM000767 or JX_bin_12_GM001744. Rhea 51716, 51717; MetaNetX MNXR99155.
- ATP [cytosol] + Coenzyme A [cytosol] + H+ [periplasm] + Hexadecenoate (n-C16:1) [periplasm] → AMP [cytosol] + H+ [cytosol] + Hexadecenoyl-CoA (n-C16:1CoA) [cytosol] + Diphosphate [cytosol]. Fatty-acid-CoA ligase (hexadecenoate transport via vectoral Co-A coupling), encoded by JX_bin_12_GM000767 or JX_bin_12_GM001744. MetaNetX MNXR99158.
- ATP [cytosol] + Coenzyme A [cytosol] + H+ [periplasm] + Octadecanoate (n-C18:0) [periplasm] → AMP [cytosol] + H+ [cytosol] + Diphosphate [cytosol] + Stearoyl-CoA (n-C18:0CoA) [cytosol]. Fatty-acid-CoA ligase (octadecanoate transport via vectoral Co-A coupling), encoded by JX_bin_12_GM000767 or JX_bin_12_GM001744. Rhea 51720, 51721; MetaNetX MNXR99167.
- ATP [cytosol] + Coenzyme A [cytosol] + H+ [periplasm] + Octadecenoate (n-C18:1) [periplasm] → AMP [cytosol] + H+ [cytosol] + Octadecenoyl-CoA (n-C18:1CoA) [cytosol] + Diphosphate [cytosol]. Fatty-acid-CoA ligase (octadecenoate transport via vectoral Co-A coupling), encoded by JX_bin_12_GM000767 or JX_bin_12_GM001744. MetaNetX MNXR99173.
- H2O + Octadecenoyl-CoA (n-C18:1CoA) → Coenzyme A + H+ + Octadecenoate (n-C18:1) in the cytosol. Fatty-acid-CoA thioesterase (octadecenoate), no gene assigned. MetaNetX MNXR99134.
- ATP [cytosol] + Coenzyme A [cytosol] + H+ [periplasm] + Hexanoate (n-C6:0) [periplasm] → AMP [cytosol] + H+ [cytosol] + Hexanoyl-CoA (n-C6:0CoA) [cytosol] + Diphosphate [cytosol]. Fatty-acid-CoA ligase (hexanoate transport via vectoral Co-A coupling), encoded by JX_bin_12_GM000767 or JX_bin_12_GM001744. MetaNetX MNXR99204.
- ATP [cytosol] + Coenzyme A [cytosol] + H+ [periplasm] + Octanoate (n-C8:0) [periplasm] → AMP [cytosol] + H+ [cytosol] + Octanoyl-CoA (n-C8:0CoA) [cytosol] + Diphosphate [cytosol]. Fatty-acid-CoA ligase (octanoate transport via vectoral Co-A coupling), encoded by JX_bin_12_GM000767 or JX_bin_12_GM001744. Rhea 51824, 51825; MetaNetX MNXR99206.
- D-Glucose 1-phosphate + H+ + UTP → Diphosphate + UDPglucose in the cytosol. UTP-glucose-1-phosphate uridylyltransferase (irreversible) (EC 2.7.7.64, 2.7.7.9), encoded by JX_bin_12_GM000816. Rhea 19889, 19890; KEGG R00289; MetaNetX MNXR143121.
- GDP-D-mannose + H2O → GMP + 2 H+ + D-Mannose 1-phosphate in the cytosol. GDP-mannose phyrophosphatase (EC 3.6.1.-, 3.6.1.21), no gene assigned. Rhea 27978, 27979; KEGG R00881; MetaNetX MNXR100092.
- D-Fructose 6-phosphate + L-Glutamine → D-Glucosamine 6-phosphate + L-Glutamate in the cytosol. Glutamine-fructose-6-phosphate transaminase (EC 2.6.1.16), encoded by JX_bin_12_GM000384. MetaNetX MNXR100107.
- D-Glutamate ⇌ L-Glutamate in the cytosol. Glutamate racemase (EC 5.1.1.3), encoded by JX_bin_12_GM000371. Rhea 12813, 12814; KEGG R00260; MetaNetX MNXR100288.
- Phosphoenolpyruvate + UDP-N-acetyl-D-glucosamine → Phosphate + UDP-N-acetyl-3-O-(1-carboxyvinyl)-D-glucosamine in the cytosol. UDP-N-acetylglucosamine 1-carboxyvinyltransferase (EC 2.5.1.7), encoded by JX_bin_12_GM000049 or JX_bin_12_GM001349. Rhea 18681, 18682; KEGG R00660; MetaNetX MNXR105032.
- H+ + Nicotinamide adenine dinucleotide phosphate - reduced + UDP-N-acetyl-3-O-(1-carboxyvinyl)-D-glucosamine → Nicotinamide adenine dinucleotide phosphate + UDP-N-acetylmuramate in the cytosol. UDP-N-acetylenolpyruvoylglucosamine reductase (EC 1.3.1.98), encoded by JX_bin_12_GM000050. Rhea 12248, 12249; KEGG R03192; MetaNetX MNXR141027.
- L-Alanine + ATP + UDP-N-acetylmuramate → ADP + H+ + Phosphate + UDP-N-acetylmuramoyl-L-alanine in the cytosol. UDP-N-acetylmuramoyl-L-alanine synthetase (EC 6.3.2.8), encoded by JX_bin_12_GM000352. Rhea 23372, 23373; KEGG R03193; MetaNetX MNXR141024.
- ATP + D-Glutamate + UDP-N-acetylmuramoyl-L-alanine → ADP + H+ + Phosphate + UDP-N-acetylmuramoyl-L-alanyl-D-glutamate in the cytosol. UDP-N-acetylmuramoyl-L-alanyl-D-glutamate synthetase (EC 6.3.2.9), encoded by JX_bin_12_GM001308. Rhea 16429, 16430; KEGG R02783; MetaNetX MNXR105038.
- Meso-2,6-Diaminoheptanedioate + ATP + UDP-N-acetylmuramoyl-L-alanyl-D-glutamate → ADP + H+ + Phosphate + UDP-N-acetylmuramoyl-L-alanyl-D-gamma-glutamyl-meso-2,6-diaminopimelate in the cytosol. UDP-N-acetylmuramoyl-L-alanyl-D-glutamyl-meso-2,6-diaminopimelate synthetase (EC 6.3.2.13), encoded by JX_bin_12_GM001311. MetaNetX MNXR105013.
- H2O + Undecaprenyl diphosphate → H+ + Phosphate + Undecaprenyl phosphate in the cytosol. Undecaprenyl-diphosphatase, encoded by JX_bin_12_GM000725. Rhea 17069, 17070; MetaNetX MNXR105042.
- H2O + Undecaprenyl diphosphate → H+ + Phosphate + Undecaprenyl phosphate in the extracellular space. Undecaprenyl-diphosphatase (periplasm), encoded by JX_bin_12_GM000725. Rhea 17069, 17070; MetaNetX MNXR105042.

Subsystem: Cell Envelope Biosynthesis